Fatty acid metabolism - Glutamicibacter mysorens
KEGG pathway gmy01212
Organism: Glutamicibacter mysorens (Prokaryotes > Bacteria > Actinomycetota > Glutamicibacter)
Derived from the reference map by orthology, which does not show that the pathway is active here.
Class: Pathway map

beta-Oxidation (module M00087, partly present):
1) Palmitoyl-CoA => trans-Hexadec-2-enoyl-CoA. Palmitoyl-CoA + FAD <=> trans-Hexadec-2-enoyl-CoA + FADH2 (R01279, EC 1.3.3.6). Catalysed by acyl-CoA oxidase: XH9_00585.
2) trans-Hexadec-2-enoyl-CoA <=> (S)-3-Hydroxyhexadecanoyl-CoA. Reaction R04738. No gene is listed for this step.
3) (S)-3-Hydroxyhexadecanoyl-CoA <=> 3-Oxopalmitoyl-CoA. Reaction R04737. No gene is listed for this step.
4) 3-Oxopalmitoyl-CoA <=> Tetradecanoyl-CoA + Acetyl-CoA. Tetradecanoyl-CoA + Acetyl-CoA <=> CoA + 3-Oxopalmitoyl-CoA (R03991, EC 2.3.1.16). Catalysed by acetyl-CoA acyltransferase: XH9_14465, XH9_15485.
5) Tetradecanoyl-CoA => trans-Tetradec-2-enoyl-CoA. Tetradecanoyl-CoA + FAD <=> trans-Tetradec-2-enoyl-CoA + FADH2 (R03990, EC 1.3.3.6). Catalysed by acyl-CoA oxidase: XH9_00585.
6) trans-Tetradec-2-enoyl-CoA <=> (S)-3-Hydroxytetradecanoyl-CoA. Reaction R04740. No gene is listed for this step.
7) (S)-3-Hydroxytetradecanoyl-CoA <=> 3-Oxotetradecanoyl-CoA. Reaction R04739. No gene is listed for this step.
8) 3-Oxotetradecanoyl-CoA <=> Lauroyl-CoA + Acetyl-CoA. Lauroyl-CoA + Acetyl-CoA <=> CoA + 3-Oxotetradecanoyl-CoA (R03858, EC 2.3.1.16). Catalysed by acetyl-CoA acyltransferase: XH9_14465, XH9_15485.
9) Lauroyl-CoA => 2-trans-Dodecenoyl-CoA. Lauroyl-CoA + FAD <=> 2-trans-Dodecenoyl-CoA + FADH2 (R03857, EC 1.3.3.6). Catalysed by acyl-CoA oxidase: XH9_00585.
10) 2-trans-Dodecenoyl-CoA <=> (S)-3-Hydroxydodecanoyl-CoA. Reaction R04170. No gene is listed for this step.
11) (S)-3-Hydroxydodecanoyl-CoA <=> 3-Oxododecanoyl-CoA. Reaction R04741. No gene is listed for this step.
12) 3-Oxododecanoyl-CoA <=> Decanoyl-CoA + Acetyl-CoA. Decanoyl-CoA + Acetyl-CoA <=> CoA + 3-Oxododecanoyl-CoA (R04742, EC 2.3.1.16). Catalysed by acetyl-CoA acyltransferase: XH9_14465, XH9_15485.
13) Decanoyl-CoA => trans-Dec-2-enoyl-CoA. Decanoyl-CoA + FAD <=> trans-Dec-2-enoyl-CoA + FADH2 (R04754, EC 1.3.3.6). Catalysed by acyl-CoA oxidase: XH9_00585.
14) trans-Dec-2-enoyl-CoA <=> (S)-Hydroxydecanoyl-CoA. Reaction R04744. No gene is listed for this step.
15) (S)-Hydroxydecanoyl-CoA <=> 3-Oxodecanoyl-CoA. Reaction R04743. No gene is listed for this step.
16) 3-Oxodecanoyl-CoA <=> Octanoyl-CoA + Acetyl-CoA. Octanoyl-CoA + Acetyl-CoA <=> CoA + 3-Oxodecanoyl-CoA (R03778, EC 2.3.1.16). Catalysed by acetyl-CoA acyltransferase: XH9_14465, XH9_15485.
17) Octanoyl-CoA => trans-Oct-2-enoyl-CoA. Octanoyl-CoA + FAD <=> trans-Oct-2-enoyl-CoA + FADH2 (R03777, EC 1.3.3.6). Catalysed by acyl-CoA oxidase: XH9_00585.
18) trans-Oct-2-enoyl-CoA <=> (S)-3-Hydroxyoctanoyl-CoA. Reaction R04746. No gene is listed for this step.
19) (S)-3-Hydroxyoctanoyl-CoA <=> 3-Oxooctanoyl-CoA. Reaction R04745. No gene is listed for this step.
20) 3-Oxooctanoyl-CoA <=> Hexanoyl-CoA + Acetyl-CoA. Hexanoyl-CoA + Acetyl-CoA <=> CoA + 3-Oxooctanoyl-CoA (R04747, EC 2.3.1.16). Catalysed by acetyl-CoA acyltransferase: XH9_14465, XH9_15485.
21) Hexanoyl-CoA => trans-Hex-2-enoyl-CoA. Hexanoyl-CoA + FAD <=> trans-Hex-2-enoyl-CoA + FADH2 (R04751, EC 1.3.3.6). Catalysed by acyl-CoA oxidase: XH9_00585.
22) trans-Hex-2-enoyl-CoA <=> (S)-Hydroxyhexanoyl-CoA. Reaction R04749. No gene is listed for this step.
23) (S)-Hydroxyhexanoyl-CoA <=> 3-Oxohexanoyl-CoA. Reaction R04748. No gene is listed for this step.
24) 3-Oxohexanoyl-CoA <=> Butanoyl-CoA + Acetyl-CoA. Acetyl-CoA + Butanoyl-CoA <=> CoA + 3-Oxohexanoyl-CoA (R01177, EC 2.3.1.16, 2.3.1.9). Catalysed by acetyl-CoA C-acetyltransferase: XH9_00575, XH9_11330, XH9_16045; acetyl-CoA acyltransferase: XH9_14465, XH9_15485.
25) Butanoyl-CoA <=> Crotonoyl-CoA. Butanoyl-CoA + FAD <=> FADH2 + Crotonoyl-CoA (R01175, EC 1.3.3.6). Catalysed by acyl-CoA oxidase: XH9_00585.
26) Crotonoyl-CoA <=> (S)-3-Hydroxybutanoyl-CoA. Reaction R03026. No gene is listed for this step.
27) (S)-3-Hydroxybutanoyl-CoA <=> Acetoacetyl-CoA. Reaction R01975. No gene is listed for this step.
28) Acetoacetyl-CoA <=> Acetyl-CoA. 2 Acetyl-CoA <=> CoA + Acetoacetyl-CoA (R00238, EC 2.3.1.16, 2.3.1.9). Catalysed by acetyl-CoA C-acetyltransferase: XH9_00575, XH9_11330, XH9_16045; acetyl-CoA acyltransferase: XH9_14465, XH9_15485.

Fatty acid biosynthesis, initiation (module M00082, partly present):
1) Acetyl-CoA => Malonyl-CoA. ATP + Acetyl-CoA + HCO3- <=> ADP + Orthophosphate + Malonyl-CoA (R00742, EC 6.4.1.2). Catalysed by acetyl-CoA/propionyl-CoA/long-chain acyl-CoA carboxylase, biotin carboxylase, biotin carboxyl carrier protein: XH9_04515, XH9_05485.
2) Malonyl-CoA => Malonyl-[acyl-carrier protein]. Malonyl-CoA + Acyl-carrier protein <=> CoA + Malonyl-[acyl-carrier protein] (R01626, EC 2.3.1.39). Catalysed by [acyl-carrier-protein] S-malonyltransferase: XH9_00990.
3) From the substrate of step 1: Acetyl-CoA => Acetyl-[acyl-carrier protein]. Reaction R01624. No gene is listed for this step.
4) Acetyl-[acyl-carrier protein] + Malonyl-[acyl-carrier protein] => Acetoacetyl-[acp]. Acetyl-[acyl-carrier protein] + Malonyl-[acyl-carrier protein] <=> Acetoacetyl-[acp] + CO2 + Acyl-carrier protein (R04355, EC 2.3.1.179). Catalysed by 3-oxoacyl-[acyl-carrier-protein] synthase II: fabF (XH9_01000).
* Alternative to steps 3-4: Acetyl-CoA + Malonyl-[acyl-carrier protein] => Acetoacetyl-[acp]. Acetyl-CoA + Malonyl-[acyl-carrier protein] <=> Acetoacetyl-[acp] + CoA + CO2 (R10707, EC 2.3.1.180). Catalysed by 3-oxoacyl-[acyl-carrier-protein] synthase III: XH9_11315.

Further reactions:
* Acetoacetyl-[acp] => (3R)-3-Hydroxybutanoyl-[acyl-carrier protein]. (3R)-3-Hydroxybutanoyl-[acyl-carrier protein] + NADP+ <=> Acetoacetyl-[acp] + NADPH + H+ (R04533, EC 1.1.1.100). Catalysed by 3-oxoacyl-[acyl-carrier protein] reductase: XH9_00570, XH9_00705.
* Butyryl-[acp] + Malonyl-[acyl-carrier protein] => 3-Oxohexanoyl-[acp]. Butyryl-[acp] + Malonyl-[acyl-carrier protein] <=> 3-Oxohexanoyl-[acp] + CO2 + Acyl-carrier protein (R04952, EC 2.3.1.179). Catalysed by 3-oxoacyl-[acyl-carrier-protein] synthase II: fabF.
* 3-Oxohexanoyl-[acp] => (3R)-3-Hydroxyhexanoyl-[acyl-carrier protein]. (3R)-3-Hydroxyhexanoyl-[acyl-carrier protein] + NADP+ <=> 3-Oxohexanoyl-[acp] + NADPH + H+ (R04953, EC 1.1.1.100). Catalysed by 3-oxoacyl-[acyl-carrier protein] reductase: XH9_00570, XH9_00705.
* Hexanoyl-[acp] + Malonyl-[acyl-carrier protein] => 3-Oxooctanoyl-[acp]. Hexanoyl-[acp] + Malonyl-[acyl-carrier protein] <=> 3-Oxooctanoyl-[acp] + CO2 + Acyl-carrier protein (R04957, EC 2.3.1.179). Catalysed by 3-oxoacyl-[acyl-carrier-protein] synthase II: fabF.
* 3-Oxooctanoyl-[acp] => (3R)-3-Hydroxyoctanoyl-[acyl-carrier protein]. (3R)-3-Hydroxyoctanoyl-[acyl-carrier protein] + NADP+ <=> 3-Oxooctanoyl-[acp] + NADPH + H+ (R04536, EC 1.1.1.100). Catalysed by 3-oxoacyl-[acyl-carrier protein] reductase: XH9_00570, XH9_00705.
* Octanoyl-[acp] + Malonyl-[acyl-carrier protein] => 3-Oxodecanoyl-[acp]. Octanoyl-[acp] + Malonyl-[acyl-carrier protein] <=> 3-Oxodecanoyl-[acp] + CO2 + Acyl-carrier protein (R04960, EC 2.3.1.179). Catalysed by 3-oxoacyl-[acyl-carrier-protein] synthase II: fabF.
* 3-Oxodecanoyl-[acp] => (3R)-3-Hydroxydecanoyl-[acyl-carrier protein]. (3R)-3-Hydroxydecanoyl-[acyl-carrier protein] + NADP+ <=> 3-Oxodecanoyl-[acp] + NADPH (R04534, EC 1.1.1.100). Catalysed by 3-oxoacyl-[acyl-carrier protein] reductase: XH9_00570, XH9_00705.
* Decanoyl-[acp] + Malonyl-[acyl-carrier protein] => 3-Oxododecanoyl-[acp]. Decanoyl-[acp] + Malonyl-[acyl-carrier protein] <=> 3-Oxododecanoyl-[acp] + CO2 + Acyl-carrier protein (R04963, EC 2.3.1.179). Catalysed by 3-oxoacyl-[acyl-carrier-protein] synthase II: fabF.
* 3-Oxododecanoyl-[acp] => (3R)-3-Hydroxydodecanoyl-[acyl-carrier protein]. (3R)-3-Hydroxydodecanoyl-[acyl-carrier protein] + NADP+ <=> 3-Oxododecanoyl-[acp] + NADPH + H+ (R04964, EC 1.1.1.100). Catalysed by 3-oxoacyl-[acyl-carrier protein] reductase: XH9_00570, XH9_00705.
* Dodecanoyl-[acyl-carrier protein] + Malonyl-[acyl-carrier protein] => 3-Oxotetradecanoyl-[acp]. Dodecanoyl-[acyl-carrier protein] + Malonyl-[acyl-carrier protein] <=> 3-Oxotetradecanoyl-[acp] + CO2 + Acyl-carrier protein (R04726, EC 2.3.1.179). Catalysed by 3-oxoacyl-[acyl-carrier-protein] synthase II: fabF.
* 3-Oxotetradecanoyl-[acp] => (3R)-3-Hydroxytetradecanoyl-[acyl-carrier protein]. (3R)-3-Hydroxytetradecanoyl-[acyl-carrier protein] + NADP+ <=> 3-Oxotetradecanoyl-[acp] + NADPH + H+ (R04566, EC 1.1.1.100). Catalysed by 3-oxoacyl-[acyl-carrier protein] reductase: XH9_00570, XH9_00705.
* Tetradecanoyl-[acp] + Malonyl-[acyl-carrier protein] => 3-Oxohexadecanoyl-[acp]. Tetradecanoyl-[acp] + Malonyl-[acyl-carrier protein] <=> 3-Oxohexadecanoyl-[acp] + CO2 + Acyl-carrier protein (R04968, EC 2.3.1.179). Catalysed by 3-oxoacyl-[acyl-carrier-protein] synthase II: fabF.
* 3-Oxohexadecanoyl-[acp] => (3R)-3-Hydroxypalmitoyl-[acyl-carrier protein]. (3R)-3-Hydroxypalmitoyl-[acyl-carrier protein] + NADP+ <=> 3-Oxohexadecanoyl-[acp] + NADPH + H+ (R04543, EC 1.1.1.100). Catalysed by 3-oxoacyl-[acyl-carrier protein] reductase: XH9_00570, XH9_00705.
* (6Z,9Z,12Z,15Z,18Z,21Z)-Tetracosahexaenoyl-CoA => (2E,6Z,9Z,12Z,15Z,18Z,21Z)-Tetracosaheptaenoyl-CoA. (6Z,9Z,12Z,15Z,18Z,21Z)-Tetracosahexaenoyl-CoA + Oxygen <=> (2E,6Z,9Z,12Z,15Z,18Z,21Z)-Tetracosaheptaenoyl-CoA + Hydrogen peroxide (R07934, EC 1.3.3.6). Catalysed by acyl-CoA oxidase: XH9_00585.
* (6Z,9Z,12Z,15Z,18Z)-Tetracosapentaenoyl-CoA => (2E,6Z,9Z,12Z,15Z,18Z)-Tetracosahexaenoyl-CoA. (6Z,9Z,12Z,15Z,18Z)-Tetracosapentaenoyl-CoA + Oxygen <=> (2E,6Z,9Z,12Z,15Z,18Z)-Tetracosahexaenoyl-CoA + Hydrogen peroxide (R07950, EC 1.3.3.6). Catalysed by acyl-CoA oxidase: XH9_00585.
* Hexadecanoic acid => Palmitoyl-CoA. ATP + Hexadecanoic acid + CoA <=> AMP + Palmitoyl-CoA + Diphosphate (R01280, EC 6.2.1.3). Catalysed by long-chain-fatty-acid---CoA ligase: XH9_02725, XH9_04770, XH9_10960, XH9_11380.
* Hexadecanoyl-[acp] => 3-Oxostearoyl-[acp]. Hexadecanoyl-[acp] + Malonyl-[acyl-carrier protein] <=> 3-Oxostearoyl-[acp] + Acyl-carrier protein + CO2 (R07762, EC 2.3.1.179). Catalysed by 3-oxoacyl-[acyl-carrier-protein] synthase II: fabF.
* 3-Oxostearoyl-[acp] => (3R)-3-Hydroxyoctadecanoyl-[acyl-carrier protein]. 3-Oxostearoyl-[acp] + NADPH + H+ <=> (3R)-3-Hydroxyoctadecanoyl-[acyl-carrier protein] + NADP+ (R07763, EC 1.1.1.100). Catalysed by 3-oxoacyl-[acyl-carrier protein] reductase: XH9_00570, XH9_00705.

Modules complete in this genome:
* beta-Oxidation, acyl-CoA synthesis (M00086)
